Generated from BioCyc Pathway/Genome Database (bernardnguyen/RetSynth): Reactions with no subsystem (part 35 of 43)
Organism: an organism or community that the file does not name
8972 reactions and 2146 genes.

7315. RXN-14510, EC 3.1.3.-
   uridine 2'-monophosphate + H2O => uridine + phosphate  (CCO-PERI-BAC)
   Genes: b0383

7316. L-fucose:proton symport
   L-fucose [CCO-PERI-BAC] + H+ [CCO-PERI-BAC] => L-fucose [CCO-CYTOSOL] + H+ [CCO-CYTOSOL]
   Genes: b2801

7317. TRANS-RXN-20-CPD-10329/PROTON//CPD-10329/PROTON.35.
   alpha-L-fucopyranose [CCO-PERI-BAC] + H+ [CCO-PERI-BAC] => alpha-L-fucopyranose [CCO-CYTOSOL] + H+ [CCO-CYTOSOL]
   Genes: b2801

7318. TRANS-RXN-20-CPD-10329/PROTON//CPD0-1107/PROTON.35.
   alpha-L-fucopyranose [CCO-PERI-BAC] + H+ [CCO-PERI-BAC] => beta-L-fucopyranose [CCO-CYTOSOL] + H+ [CCO-CYTOSOL]
   Genes: b2801

7319. TRANS-RXN-20-CPD-10329/PROTON//CPD-15619/PROTON.35.
   alpha-L-fucopyranose [CCO-PERI-BAC] + H+ [CCO-PERI-BAC] => aldehydo-L-fucose [CCO-CYTOSOL] + H+ [CCO-CYTOSOL]
   Genes: b2801

7320. TRANS-RXN-20-CPD-10329/PROTON//L-fucoses/PROTON.35.
   alpha-L-fucopyranose [CCO-PERI-BAC] + H+ [CCO-PERI-BAC] => L-fucose [CCO-CYTOSOL] + H+ [CCO-CYTOSOL]
   Genes: b2801

7321. TRANS-RXN-20-CPD0-1107/PROTON//CPD-10329/PROTON.35.
   beta-L-fucopyranose [CCO-PERI-BAC] + H+ [CCO-PERI-BAC] => alpha-L-fucopyranose [CCO-CYTOSOL] + H+ [CCO-CYTOSOL]
   Genes: b2801

7322. TRANS-RXN-20-CPD0-1107/PROTON//CPD0-1107/PROTON.35.
   beta-L-fucopyranose [CCO-PERI-BAC] + H+ [CCO-PERI-BAC] => beta-L-fucopyranose [CCO-CYTOSOL] + H+ [CCO-CYTOSOL]
   Genes: b2801

7323. TRANS-RXN-20-CPD0-1107/PROTON//CPD-15619/PROTON.35.
   beta-L-fucopyranose [CCO-PERI-BAC] + H+ [CCO-PERI-BAC] => aldehydo-L-fucose [CCO-CYTOSOL] + H+ [CCO-CYTOSOL]
   Genes: b2801

7324. TRANS-RXN-20-CPD0-1107/PROTON//L-fucoses/PROTON.35.
   beta-L-fucopyranose [CCO-PERI-BAC] + H+ [CCO-PERI-BAC] => L-fucose [CCO-CYTOSOL] + H+ [CCO-CYTOSOL]
   Genes: b2801

7325. TRANS-RXN-20-CPD-15619/PROTON//CPD-10329/PROTON.35.
   aldehydo-L-fucose [CCO-PERI-BAC] + H+ [CCO-PERI-BAC] => alpha-L-fucopyranose [CCO-CYTOSOL] + H+ [CCO-CYTOSOL]
   Genes: b2801

7326. TRANS-RXN-20-CPD-15619/PROTON//CPD0-1107/PROTON.35.
   aldehydo-L-fucose [CCO-PERI-BAC] + H+ [CCO-PERI-BAC] => beta-L-fucopyranose [CCO-CYTOSOL] + H+ [CCO-CYTOSOL]
   Genes: b2801

7327. TRANS-RXN-20-CPD-15619/PROTON//CPD-15619/PROTON.35.
   aldehydo-L-fucose [CCO-PERI-BAC] + H+ [CCO-PERI-BAC] => aldehydo-L-fucose [CCO-CYTOSOL] + H+ [CCO-CYTOSOL]
   Genes: b2801

7328. TRANS-RXN-20-CPD-15619/PROTON//L-fucoses/PROTON.35.
   aldehydo-L-fucose [CCO-PERI-BAC] + H+ [CCO-PERI-BAC] => L-fucose [CCO-CYTOSOL] + H+ [CCO-CYTOSOL]
   Genes: b2801

7329. TRANS-RXN-20-L-fucoses/PROTON//CPD-10329/PROTON.35.
   L-fucose [CCO-PERI-BAC] + H+ [CCO-PERI-BAC] => alpha-L-fucopyranose [CCO-CYTOSOL] + H+ [CCO-CYTOSOL]
   Genes: b2801

7330. TRANS-RXN-20-L-fucoses/PROTON//CPD0-1107/PROTON.35.
   L-fucose [CCO-PERI-BAC] + H+ [CCO-PERI-BAC] => beta-L-fucopyranose [CCO-CYTOSOL] + H+ [CCO-CYTOSOL]
   Genes: b2801

7331. TRANS-RXN-20-L-fucoses/PROTON//CPD-15619/PROTON.35.
   L-fucose [CCO-PERI-BAC] + H+ [CCO-PERI-BAC] => aldehydo-L-fucose [CCO-CYTOSOL] + H+ [CCO-CYTOSOL]
   Genes: b2801

7332. TRANS-RXN-20-L-fucoses/PROTON//L-fucoses/PROTON.35.
   L-fucose [CCO-PERI-BAC] + H+ [CCO-PERI-BAC] => L-fucose [CCO-CYTOSOL] + H+ [CCO-CYTOSOL]
   Genes: b2801

7333. deoxycholoyl-CoA hydrolase, EC 3.1.2.26
   deoxycholoyl-CoA + H2O => H+ + deoxycholate + coenzyme A  (CCO-CYTOSOL)
   Genes: G-136

7334. RXN-14952, EC 5.4.4.7
   (12R)-HPETE <=> (5Z,9E,14Z)-(8R,11R,12R)-8-hydroxy-11,12-epoxyicosa-5,9,14-trienoate  (CCO-CYTOSOL)

7335. (-)-menthone,NADPH:oxygen oxidoreductase, EC 1.14.13.105
   a menthone + NADPH + H+ + oxygen => a 7-isopropyl-4-methyloxepan-2-one + NADP+ + H2O  (CCO-CYTOSOL)

7336. MLH, EC 3.1.1.83
   a 7-isopropyl-4-methyloxepan-2-one + H2O => a 6-hydroxy-3,7-dimethyloctanoate + H+  (CCO-CYTOSOL)
   Genes: G-10663

7337. RXN-17793, EC 1.1.1.35
   (2E,7Z)-tetradecenoyl-CoA + H2O => (S)-3-hydroxy-(7Z)-tetradecenoyl-CoA  (CCO-CYTOSOL)
   Genes: (HS01481) or (AT3G06860) or () or () or () or (G-9338) or (AT4G29010) or (HS03720) or (HS05132) or (b2341) or (b3846)

7338. RXN-17794, EC 1.1.1.35
   (S)-3-hydroxy-(7Z)-tetradecenoyl-CoA + NAD+ => 3-oxo-(7Z)-tetradecenoyl-CoA + NADH + H+  (CCO-CYTOSOL)
   Genes: (b3846) or (b2341)

7339. RXN-17795, EC 2.3.1.16
   3-oxo-(7Z)-tetradecenoyl-CoA + coenzyme A => acetyl-CoA + (5Z)-dodecenoyl-CoA  (CCO-CYTOSOL)
   Genes: (G-2292) or (AT2G33150) or (HS00752) or (HS09539) or (HS03991) or (HS06436) or (YIL160C) or (b2342) or (b3845)

7340. RXN-14550, EC 2.1.1.287
   adenine645 in 25S rRNA + S-adenosyl-L-methionine => N1-methyladenine645 in 25S rRNA + S-adenosyl-L-homocysteine + H+  (CCO-CYTOSOL)

7341. FAD reductase, EC 1.5.1.37
   FAD + NADH + 2 H+ => FADH2 + NAD+  (CCO-CYTOSOL)
   Genes: (b3844) or (G-11526) or (G-11234)

7342. S-adenosyl-L-methionine:tricetin 3',5'-O-dimethyltransferase, EC 2.1.1.175
   tricetin + 2 S-adenosyl-L-methionine => 3',5'-O-dimethyltricetin + 2 S-adenosyl-L-homocysteine + 2 H+  (CCO-CYTOSOL)
   Genes: G-12214

7343. RXN-17392, EC 4.2.2.n2
   a mature peptidoglycan (meso-diaminopimelate containing) => a mature peptidoglycan strand with GlcNAc terminus + a mature peptidoglycan strand with 1,6-anhydro-MurNAc terminus  (CCO-PERI-BAC)
   Genes: (b4392) or (b1193) or (b0211) or (b2963) or (b2701)

7344. RXN-14574, EC 3.2.1.40, 3.2.1.190
   dioscin + 2 H2O => 2 L-Rhamnose + 3-O-beta-D-glucosyl-diosgenin  (CCO-CYTOSOL)

7345. RXN-14121, EC 1.1.1.-
   (2R,3S)-3-methylmalate + NAD+ <=> methyloxaloacetate + NADH + H+  (CCO-CYTOSOL)

7346. L-gulonolactone oxidase, EC 1.1.3.8
   L-gulono-1,4-lactone + oxygen => L-ascorbate + hydrogen peroxide + H+  (CCO-CYTOSOL)
   Genes: (MGI:1353434) or (G-10075)

7347. Orsellinate-depside hydrolase, EC 3.1.1.40
   orsellinate depside + H2O => H+ + 2 orsellinate  (CCO-CYTOSOL)

7348. Orsellinate carboxy-lyase, EC 4.1.1.58
   H+ + orsellinate <=> orcinol + CO2  (CCO-CYTOSOL)

7349. RXN-17844, EC 2.5.1.38
   nocardicin F + S-adenosyl-L-methionine => isonocardicin B + S-methyl-5'-thioadenosine + H+  (CCO-CYTOSOL)
   Genes: G-10365

7350. RXN-14596-CPD-15453/WATER//CPD-9249/BETA-D-XYLOSE.40., EC 3.2.1.195
   ginsenoside Rb3 + H2O => ginsenoside Rd + beta-D-xylopyranose  (CCO-CYTOSOL)
   Genes: () or ()

7351. RXN-14596-CPD-15453/WATER//CPD-9249/XYLOSE.33., EC 3.2.1.195
   ginsenoside Rb3 + H2O => ginsenoside Rd + alpha-D-xylopyranose  (CCO-CYTOSOL)
   Genes: () or ()

7352. RXN-14596, EC 3.2.1.195
   ginsenoside Rb3 + H2O => ginsenoside Rd + D-xylopyranose  (CCO-CYTOSOL)
   Genes: () or ()

7353. RXN-13707, EC 1.14.13.70
   24,25-dihydrolanosterol + 3 oxygen + 3 NADPH + 2 H+ => 4,4-dimethyl-5-alpha-cholesta-8,14-dien-3-beta-ol + formate + 4 H2O + 3 NADP+  (CCO-CYTOSOL)
   Genes: HS00076

7354. 3-Carboxy-2,5-dihydro-5-oxofuran-2-acetate lyase (decyclizing), EC 5.5.1.5
   3-carboxy-2,5-dihydro-5-oxofuran-2-acetate <=> H+ + 3-carboxy-cis,cis-muconate  (CCO-CYTOSOL)

7355. RXN-17428, EC 1.3.1.83
   geranylgeranyl chlorophyll a + 3 NADPH + 3 H+ => chlorophyll a + 3 NADP+  (CCO-CYTOSOL)
   Genes: AT1G74470

7356. Fumarate transport via proton symport (3 H) (periplasm)
   fumarate [CCO-PERI-BAC] + 3 H+ [CCO-PERI-BAC] => fumarate [CCO-CYTOSOL] + 3 H+ [CCO-CYTOSOL]
   Genes: (b4123) or (b4138) or (b0621)

7357. (2E,6E)-farnesyl-diphosphate diphosphate-lyase (cyclizing, alpha-guaiene-forming), EC 4.2.3.87
   (2E,6E)-farnesyl diphosphate => alpha-guaiene + diphosphate  (CCO-CYTOSOL)
   Genes: AG4

7358. heme d biosynthesis
   heme b + hydrogen peroxide => heme d  (CCO-CYTOSOL)
   Genes: b1732

7359. RXN-14163, EC 2.1.1.-
   resorcinol + S-adenosyl-L-methionine => S-adenosyl-L-homocysteine + H+ + 3-methoxyphenol  (CCO-CYTOSOL)

7360. NADPH-protochlorophyllide oxidoreductase, EC 1.3.1.33
   chlorophyllide a + NADP+ <=> H+ + protochlorophyllide a + NADPH  (CCO-CYTOSOL)
   Genes: (AT1G03630) or (AT4G27440) or (AT5G54190)

7361. RXN1F-72, EC 1.3.1.75
   protochlorophyllide a + NADP+ <=> 3,8-divinyl protochlorophyllide a + NADPH + H+  (CCO-CYTOSOL)
   Genes: (G-10101) or (G-9133)

7362. chloride transport out via proton antiport (2:1) (periplasm)
   2 chloride [CCO-PERI-BAC] + H+ [CCO-CYTOSOL] => 2 chloride [CCO-CYTOSOL] + H+ [CCO-PERI-BAC]
   Genes: b0155

7363. molybdate transport via ABC system, EC 3.6.3.29
   ATP [CCO-CYTOSOL] + molybdate [CCO-PERI-BAC] + H2O [CCO-CYTOSOL] => ADP [CCO-CYTOSOL] + phosphate [CCO-CYTOSOL] + molybdate [CCO-CYTOSOL] + H+ [CCO-CYTOSOL]
   Genes: b0765 and b0764 and b0763

7364. DIBOA-glucoside 4-O-methyltransferase, EC 2.1.1.-
   DIBOA-beta-D-glucoside + S-adenosyl-L-methionine => H+ + 4-O-methyl-DIBOA-glucoside + S-adenosyl-L-homocysteine  (CCO-CYTOSOL)

7365. RXN-14634-CPD-15470/WATER//CPD-15471/ALPHA-GLUCOSE.41., EC 3.2.1.186
   protogracillin + H2O => 26-degluco-protogracillin + alpha-D-glucopyranose  (CCO-CYTOSOL)

7366. RXN-14634-CPD-15470/WATER//CPD-15471/GLC.31., EC 3.2.1.186
   protogracillin + H2O => 26-degluco-protogracillin + beta-D-glucopyranose  (CCO-CYTOSOL)

7367. RXN-14634, EC 3.2.1.186
   protogracillin + H2O => 26-degluco-protogracillin + D-glucopyranose  (CCO-CYTOSOL)

7368. rxn12057, EC 4.2.3.-
   geranyl diphosphate => (-)-3-carene + diphosphate  (CCO-CYTOSOL)

7369. N-Formimino-L-aspartate iminohydrolase, EC 3.5.3.5
   H2O + N-formimino-L-aspartate <=> ammonium + N-formyl-L-aspartate  (CCO-CYTOSOL)

7370. L-Arginine-ABC transport, EC 3.6.3.21
   ATP [CCO-CYTOSOL] + L-arginine [CCO-PERI-BAC] + H2O [CCO-CYTOSOL] => ADP [CCO-CYTOSOL] + phosphate [CCO-CYTOSOL] + L-arginine [CCO-CYTOSOL] + H+ [CCO-CYTOSOL]
   Genes: b0864 and b0861 and b0862 and b0860

7371. RXN-13279-CPD-12777/NADP//CPD0-2123/NADPH/PROTON.39., EC 1.1.1.36
   (3R)-hydroxydecanoyl-CoA + NADP+ <=> 3-oxodecanoyl-CoA + NADPH + H+  (CCO-CYTOSOL)

7372. RXN-13279-CPD-14915/NADP//K-HEXANOYL-COA/NADPH/PROTON.44., EC 1.1.1.36
   (R)-3-hydroxyhexanoyl-CoA + NADP+ <=> 3-oxohexanoyl-CoA + NADPH + H+  (CCO-CYTOSOL)

7373. RXN-17917
   ATP + a [DNA ligase]-L-lysine => a [DNA ligase]-N6-(5'-adenylyl)-L-lysine + diphosphate + H+  (CCO-CYTOSOL)
   Genes: MTH_1221

7374. L-methionine reversible transport via proton symport
   2 L-methionine [CCO-OUT] + 2 H+ [CCO-OUT] <=> 2 L-methionine [CCO-IN] + 2 H+ [CCO-IN]

7375. RXN-8591, EC 4.2.3.-
   (2E,6E)-farnesyl diphosphate => (+)-gamma-amorphene + diphosphate  (CCO-CYTOSOL)

7376. Scytalone 7,8-hydro-lyase, EC 4.2.1.94
   scytalone <=> 1,3,8-naphthalenetriol + H2O  (CCO-CYTOSOL)

7377. RXN-14200, EC 3.6.1.5
   dTTP + 2 H2O => dTMP + 2 phosphate + 2 H+  (CCO-CYTOSOL)
   Genes: (HS00665) or (HS06471) or (BSU30630) or (YER005W) or (G-14687) or (G-14688) or (G-14689)

7378. RXN-4287
   lathosterol + S-adenosyl-L-methionine => H+ + 4alpha-methyl-5alpha-cholest-7-en-3beta-ol + S-adenosyl-L-homocysteine  (CCO-CYTOSOL)

7379. (2E,6E)-farnesyl-diphosphate diphosphate-lyase (sesquithujene-forming), EC 4.2.3.101
   (2E,6E)-farnesyl diphosphate => 7-epi-sesquithujene + diphosphate  (CCO-CYTOSOL)

7380. cellulose 1,4-beta-cellobiosidase (non-reducing end), EC 3.2.1.91
   cellotetraose + H2O => 2 beta-D-cellobiose  (CCO-CYTOSOL)
   Genes: (Cthe_0412) or (Cthe_0413)

7381. TRANS-RXN0-181-PTSI-MONOMER//PTSI-MONOMER.27.
   PtsI [CCO-CYTOSOL] => PtsI [CCO-PERI-BAC]
   Genes: b3838 and b3839 and b0627 and b3836

7382. RXN-11811
   ammonia + H+ <=> ammonium  (CCO-CYTOSOL)

7383. RXN-16515, EC 2.7.8.-
   unsaturated CDP-archaeol + sn-glycerol 1-phosphate <=> CMP + archaetidylglycerol phosphate + H+  (CCO-CYTOSOL)
   Genes: G-43955

7384. RXN-16517, EC 3.1.3.-
   archaetidylglycerol phosphate + H2O <=> unsaturated archaetidylglycerol + phosphate  (CCO-CYTOSOL)

7385. 3.2.1.152-RXN
   a alpha-D-mannosyl-(1->6)-beta-D-mannosyl-(1->4)-N-acetyl-beta-D-glucosaminyl-(1->4)-N-acetyl-beta-D-glucosaminyl-[glycoprotein] + H2O => an N-acetyl-beta-D-glucosaminyl-(1->4)-N-acetyl-beta-D-glucosaminyl-[glycoprotein] + alpha1,6-D mannobiose  (CCO-CYTOSOL)

7386. (3S)-2,3-epoxy-2,3-dihydrosqualene mutase (cyclizing, cucurbitadienol-forming), EC 5.4.99.33
   (3S)-2,3-epoxy-2,3-dihydrosqualene <=> cucurbitadienol  (CCO-CYTOSOL)
   Genes: G-12784

7387. L-galactonate transport via proton symport (periplasm)
   H+ [CCO-PERI-BAC] + aldehydo-L-galactonate [CCO-PERI-BAC] => aldehydo-L-galactonate [CCO-CYTOSOL] + H+ [CCO-CYTOSOL]
   Genes: b4356

7388. 23S rRNA pseudouridine1911/1915/1917 synthase, EC 5.4.99.23
   a 23S rRNA uridine1911/1915/1917 => a pseudouridine1911/1915/1917 in 23S rRNA  (CCO-CYTOSOL)
   Genes: b2594

7389. BtChoEase, EC 3.1.1.8
   an acylcholine + H2O => choline + a carboxylate + H+  (CCO-CYTOSOL)

7390. RXN0-4401, EC 3.6.1.22
   NADH + H2O => AMP + reduced beta-nicotinamide D-ribonucleotide + 2 H+  (CCO-CYTOSOL)
   Genes: (b3996) or (AT2G04450)

7391. 3.2.1.23-RXN-Beta-D-Galactosides/WATER//Non-Galactosylated-Galactose-Acceptors/ALPHA-D-GALACTOSE.84.
   a beta-D-galactoside + H2O => a non galactosylated galactose acceptor + alpha-D-galactose  (CCO-CYTOSOL)
   Genes: (G-14465) or (G-14464) or (G-1981)

7392. 3.2.1.23-RXN-Beta-D-Galactosides/WATER//Non-Galactosylated-Galactose-Acceptors/GALACTOSE.76.
   a beta-D-galactoside + H2O => a non galactosylated galactose acceptor + beta-D-galactose  (CCO-CYTOSOL)
   Genes: (G-14465) or (G-14464) or (G-1981)

7393. 3.2.1.23-RXN
   a beta-D-galactoside + H2O => a non galactosylated galactose acceptor + Galactose  (CCO-CYTOSOL)
   Genes: (G-14465) or (G-14464) or (G-1981)

7394. Octanoate transport via diffusion (extracellular to periplasm)
   octanoate [CCO-PERI-BAC] => octanoate [CCO-CYTOSOL]

7395. 1,2-Bis(4-hydroxy-3-methoxyphenyl)ethylene:oxygen oxidoreductase, EC 1.13.11.43
   oxygen + 4,4'-dihydroxy-3,3'-dimethoxystilbene => 2 vanillin  (CCO-CYTOSOL)
   Genes: (G-34594) or (G-34595)

7396. UDP-glucose:sterol 3-O-beta-D-glucosyltransferase, EC 2.4.1.173
   UDP-alpha-D-glucose + solasodine => UDP + solasodine 3-O-beta-D-glucoside + H+  (CCO-CYTOSOL)
   Genes: (AT3G07020) or (G-12498)

7397. N1-Acetylspermidine:oxygen oxidoreductase (deaminating), EC 1.5.3.16
   N1-acetylspermine + oxygen + H2O => N1-acetylspermidine + 3-aminopropanal + hydrogen peroxide  (CCO-CYTOSOL)
   Genes: AT5G13700

7398. psicoselysine transporter via diffusion (extracellular)
   psicoselysine [CCO-PERI-BAC] => psicoselysine [CCO-CYTOSOL]
   Genes: b3370

7399. (2E,6E)-farnesyl-diphosphate diphosphohydrolase (drimenol-forming), EC 3.1.7.7
   (2E,6E)-farnesyl diphosphate + H2O => drimenol + diphosphate  (CCO-CYTOSOL)

7400. 1.6.99.5-RXN-NADH/CPD-9717/PROTON//NAD/CPD-9955.35., EC 1.6.5.11
   NADH + ubiquinone-7 + H+ <=> NAD+ + ubiquinol-7  (CCO-CYTOSOL)

7401. 1.6.99.5-RXN-NADH/CPD0-1118/PROTON//NAD/CPD0-2061.37., EC 1.6.5.11
   NADH + ubiquinone-1 + H+ <=> NAD+ + ubiquinol-1  (CCO-CYTOSOL)

7402. 1.6.99.5-RXN-NADH/CPD0-1464/PROTON//NAD/CPD-15062.37., EC 1.6.5.11
   NADH + ubiquinone-0 + H+ <=> NAD+ + ubiquinol-0  (CCO-CYTOSOL)

7403. 1.6.99.5-RXN-NADH/UBIQUINONE-10/PROTON//NAD/CPD-9958.40., EC 1.6.5.11
   NADH + ubiquinone-10 + H+ <=> NAD+ + ubiquinol-10  (CCO-CYTOSOL)

7404. 1.6.99.5-RXN-NADH/UBIQUINONE-2/PROTON//NAD/QH2.34., EC 1.6.5.11
   NADH + ubiquinone-2 + H+ <=> NAD+ + ubiquinol-2  (CCO-CYTOSOL)

7405. 1.6.99.5-RXN-NADH/UBIQUINONE-6/PROTON//NAD/UBIQUINOL-30.43., EC 1.6.5.11
   NADH + ubiquinone-6 + H+ <=> NAD+ + ubiquinol-6  (CCO-CYTOSOL)

7406. 1.6.99.5-RXN-NADH/UBIQUINONE-8/PROTON//NAD/CPD-9956.39., EC 1.6.5.11
   NADH + ubiquinone-8 + H+ <=> NAD+ + ubiquinol-8  (CCO-CYTOSOL)

7407. 1.6.99.5-RXN-NADH/UBIQUINONE-9/PROTON//NAD/CPD-9957.39., EC 1.6.5.11
   NADH + ubiquinone-9 + H+ <=> NAD+ + ubiquinol-9  (CCO-CYTOSOL)

7408. SOI, EC 5.3.99.7
   styrene oxide <=> phenylacetaldehyde  (CCO-CYTOSOL)

7409. anaerobic magnesium-protoporphyrin IX monomethyl ester cyclase
   magnesium-protoporphyrin IX 13-monomethyl ester + H2O + 3 S-adenosyl-L-methionine => 3,8-divinyl protochlorophyllide a + 3 5'-deoxyadenosine + 3 L-methionine + 4 H+  (CCO-CYTOSOL)
   Genes: G-10099

7410. RXN-15568, EC 3.5.4.41
   5'-deoxyadenosine + H2O + H+ <=> 5'-deoxyinosine + ammonium  (CCO-CYTOSOL)

7411. 5'-deoxyadenosine nuclosidase
   5'-deoxyadenosine + H2O => 5-deoxy-D-ribose + adenine  (CCO-CYTOSOL)
   Genes: b0159

7412. 3.6.3.1-RXN-CPD-15258/ATP/WATER//CPD-15258/ADP/Pi/PROTON.45.
   saturated archaetidylethanolamine [CCO-IN] + ATP [CCO-IN] + H2O [CCO-IN] => saturated archaetidylethanolamine [CCO-OUT] + ADP [CCO-IN] + phosphate [CCO-IN] + H+ [CCO-IN]

7413. 3.6.3.1-RXN-CPD-15257/ATP/WATER//CPD-15257/ADP/Pi/PROTON.45.
   saturated archaetidylserine [CCO-IN] + ATP [CCO-IN] + H2O [CCO-IN] => saturated archaetidylserine [CCO-OUT] + ADP [CCO-IN] + phosphate [CCO-IN] + H+ [CCO-IN]

7414. 3.6.3.1-RXN-CPD-11919/ATP/WATER//CPD-11919/ADP/Pi/PROTON.45.
   unsaturated archaetidylethanolamine [CCO-IN] + ATP [CCO-IN] + H2O [CCO-IN] => unsaturated archaetidylethanolamine [CCO-OUT] + ADP [CCO-IN] + phosphate [CCO-IN] + H+ [CCO-IN]

7415. 3.6.3.1-RXN-CPD-10741/ATP/WATER//CPD-10741/ADP/Pi/PROTON.45.
   unsaturated archaetidylserine [CCO-IN] + ATP [CCO-IN] + H2O [CCO-IN] => unsaturated archaetidylserine [CCO-OUT] + ADP [CCO-IN] + phosphate [CCO-IN] + H+ [CCO-IN]

7416. 3.6.3.1-RXN-L-1-LECITHIN/ATP/WATER//L-1-LECITHIN/ADP/Pi/PROTON.51.
   (2-{[2,3-bis(octadecanoyloxy)propyl phosphonato]oxy}ethyl)trimethylazanium [CCO-IN] + ATP [CCO-IN] + H2O [CCO-IN] => (2-{[2,3-bis(octadecanoyloxy)propyl phosphonato]oxy}ethyl)trimethylazanium [CCO-OUT] + ADP [CCO-IN] + phosphate [CCO-IN] + H+ [CCO-IN]

7417. 3.6.3.1-RXN-1-2-DIPALMITOYLPHOSPHATIDYLCHOLINE/ATP/WATER//1-2-DIPALMITOYLPHOSPHATIDYLCHOLINE/ADP/Pi/PROTON.95.
   1,2-dipalmitoyl-phosphatidylcholine [CCO-IN] + ATP [CCO-IN] + H2O [CCO-IN] => 1,2-dipalmitoyl-phosphatidylcholine [CCO-OUT] + ADP [CCO-IN] + phosphate [CCO-IN] + H+ [CCO-IN]

7418. 3.6.3.1-RXN-CPD-8382/ATP/WATER//CPD-8382/ADP/Pi/PROTON.43.
   1-22:2-2-18:3-phosphatidylcholine [CCO-IN] + ATP [CCO-IN] + H2O [CCO-IN] => 1-22:2-2-18:3-phosphatidylcholine [CCO-OUT] + ADP [CCO-IN] + phosphate [CCO-IN] + H+ [CCO-IN]

7419. 3.6.3.1-RXN-CPD-8381/ATP/WATER//CPD-8381/ADP/Pi/PROTON.43.
   1-22:1-2-18:3-phosphatidylcholine [CCO-IN] + ATP [CCO-IN] + H2O [CCO-IN] => 1-22:1-2-18:3-phosphatidylcholine [CCO-OUT] + ADP [CCO-IN] + phosphate [CCO-IN] + H+ [CCO-IN]

7420. 3.6.3.1-RXN-CPD-8379/ATP/WATER//CPD-8379/ADP/Pi/PROTON.43.
   1-22:0-2-18:2-phosphatidylcholine [CCO-IN] + ATP [CCO-IN] + H2O [CCO-IN] => 1-22:0-2-18:2-phosphatidylcholine [CCO-OUT] + ADP [CCO-IN] + phosphate [CCO-IN] + H+ [CCO-IN]

7421. 3.6.3.1-RXN-CPD-8380/ATP/WATER//CPD-8380/ADP/Pi/PROTON.43.
   1-22:0-2-18:3-phosphatidylcholine [CCO-IN] + ATP [CCO-IN] + H2O [CCO-IN] => 1-22:0-2-18:3-phosphatidylcholine [CCO-OUT] + ADP [CCO-IN] + phosphate [CCO-IN] + H+ [CCO-IN]

7422. 3.6.3.1-RXN-CPD-8378/ATP/WATER//CPD-8378/ADP/Pi/PROTON.43.
   1-22:1-2-18:1-phosphatidylcholine [CCO-IN] + ATP [CCO-IN] + H2O [CCO-IN] => 1-22:1-2-18:1-phosphatidylcholine [CCO-OUT] + ADP [CCO-IN] + phosphate [CCO-IN] + H+ [CCO-IN]

7423. 3.6.3.1-RXN-CPD-8377/ATP/WATER//CPD-8377/ADP/Pi/PROTON.43.
   1-20:3-2-18:3-phosphatidylcholine [CCO-IN] + ATP [CCO-IN] + H2O [CCO-IN] => 1-20:3-2-18:3-phosphatidylcholine [CCO-OUT] + ADP [CCO-IN] + phosphate [CCO-IN] + H+ [CCO-IN]

7424. 3.6.3.1-RXN-CPD-8376/ATP/WATER//CPD-8376/ADP/Pi/PROTON.43.
   1-20:2-2-18:3-phosphatidylcholine [CCO-IN] + ATP [CCO-IN] + H2O [CCO-IN] => 1-20:2-2-18:3-phosphatidylcholine [CCO-OUT] + ADP [CCO-IN] + phosphate [CCO-IN] + H+ [CCO-IN]

7425. 3.6.3.1-RXN-CPD-8375/ATP/WATER//CPD-8375/ADP/Pi/PROTON.43.
   1-20:2-2-18:2-phosphatidylcholine [CCO-IN] + ATP [CCO-IN] + H2O [CCO-IN] => 1-20:2-2-18:2-phosphatidylcholine [CCO-OUT] + ADP [CCO-IN] + phosphate [CCO-IN] + H+ [CCO-IN]

7426. 3.6.3.1-RXN-CPD-8374/ATP/WATER//CPD-8374/ADP/Pi/PROTON.43.
   1-20:1-2-18:3-phosphatidylcholine [CCO-IN] + ATP [CCO-IN] + H2O [CCO-IN] => 1-20:1-2-18:3-phosphatidylcholine [CCO-OUT] + ADP [CCO-IN] + phosphate [CCO-IN] + H+ [CCO-IN]

7427. 3.6.3.1-RXN-CPD-8373/ATP/WATER//CPD-8373/ADP/Pi/PROTON.43.
   1-20:0-2-18:3-phosphatidylcholine [CCO-IN] + ATP [CCO-IN] + H2O [CCO-IN] => 1-20:0-2-18:3-phosphatidylcholine [CCO-OUT] + ADP [CCO-IN] + phosphate [CCO-IN] + H+ [CCO-IN]

7428. 3.6.3.1-RXN-CPD-8372/ATP/WATER//CPD-8372/ADP/Pi/PROTON.43.
   1-20:1-2-18:2-phosphatidylcholine [CCO-IN] + ATP [CCO-IN] + H2O [CCO-IN] => 1-20:1-2-18:2-phosphatidylcholine [CCO-OUT] + ADP [CCO-IN] + phosphate [CCO-IN] + H+ [CCO-IN]

7429. 3.6.3.1-RXN-CPD-8371/ATP/WATER//CPD-8371/ADP/Pi/PROTON.43.
   1-20:0-2-18:2-phosphatidylcholine [CCO-IN] + ATP [CCO-IN] + H2O [CCO-IN] => 1-20:0-2-18:2-phosphatidylcholine [CCO-OUT] + ADP [CCO-IN] + phosphate [CCO-IN] + H+ [CCO-IN]

7430. 3.6.3.1-RXN-1-183-2-183-SN-GLYCEROL-PHOSPHOCHOLINE/ATP/WATER//1-183-2-183-SN-GLYCEROL-PHOSPHOCHOLINE/ADP/Pi/PROTON.103.
   1-alpha-linolenoyl-2-alpha-linolenoyl-phosphatidylcholine [CCO-IN] + ATP [CCO-IN] + H2O [CCO-IN] => 1-alpha-linolenoyl-2-alpha-linolenoyl-phosphatidylcholine [CCO-OUT] + ADP [CCO-IN] + phosphate [CCO-IN] + H+ [CCO-IN]

7431. 3.6.3.1-RXN-CPD-8093/ATP/WATER//CPD-8093/ADP/Pi/PROTON.43.
   1-linoleoyl-2-alpha-linolenoyl-phosphatidylcholine [CCO-IN] + ATP [CCO-IN] + H2O [CCO-IN] => 1-linoleoyl-2-alpha-linolenoyl-phosphatidylcholine [CCO-OUT] + ADP [CCO-IN] + phosphate [CCO-IN] + H+ [CCO-IN]

7432. 3.6.3.1-RXN-CPD-8090/ATP/WATER//CPD-8090/ADP/Pi/PROTON.43.
   1-alpha-linolenoyl-2-linoleoyl-phosphatidylcholine [CCO-IN] + ATP [CCO-IN] + H2O [CCO-IN] => 1-alpha-linolenoyl-2-linoleoyl-phosphatidylcholine [CCO-OUT] + ADP [CCO-IN] + phosphate [CCO-IN] + H+ [CCO-IN]

7433. 3.6.3.1-RXN-CPD-8092/ATP/WATER//CPD-8092/ADP/Pi/PROTON.43.
   1-oleoyl-2-alpha-linolenoyl-phosphatidylcholine [CCO-IN] + ATP [CCO-IN] + H2O [CCO-IN] => 1-oleoyl-2-alpha-linolenoyl-phosphatidylcholine [CCO-OUT] + ADP [CCO-IN] + phosphate [CCO-IN] + H+ [CCO-IN]

7434. 3.6.3.1-RXN-CPD-8089/ATP/WATER//CPD-8089/ADP/Pi/PROTON.43.
   1-alpha-linolenoyl-2-oleoyl-phosphatidylcholine [CCO-IN] + ATP [CCO-IN] + H2O [CCO-IN] => 1-alpha-linolenoyl-2-oleoyl-phosphatidylcholine [CCO-OUT] + ADP [CCO-IN] + phosphate [CCO-IN] + H+ [CCO-IN]

7435. 3.6.3.1-RXN-CPD-2182/ATP/WATER//CPD-2182/ADP/Pi/PROTON.43.
   1-linoleoyl-2-linoleoyl-phosphatidylcholine [CCO-IN] + ATP [CCO-IN] + H2O [CCO-IN] => 1-linoleoyl-2-linoleoyl-phosphatidylcholine [CCO-OUT] + ADP [CCO-IN] + phosphate [CCO-IN] + H+ [CCO-IN]

7436. 3.6.3.1-RXN-CPD-8281/ATP/WATER//CPD-8281/ADP/Pi/PROTON.43.
   1-18:0-2-18:3-phosphatidylcholine [CCO-IN] + ATP [CCO-IN] + H2O [CCO-IN] => 1-18:0-2-18:3-phosphatidylcholine [CCO-OUT] + ADP [CCO-IN] + phosphate [CCO-IN] + H+ [CCO-IN]

7437. 3.6.3.1-RXN-CPD-8091/ATP/WATER//CPD-8091/ADP/Pi/PROTON.43.
   1-oleoyl-2-linoleoyl-phosphatidylcholine [CCO-IN] + ATP [CCO-IN] + H2O [CCO-IN] => 1-oleoyl-2-linoleoyl-phosphatidylcholine [CCO-OUT] + ADP [CCO-IN] + phosphate [CCO-IN] + H+ [CCO-IN]

7438. 3.6.3.1-RXN-CPD-8088/ATP/WATER//CPD-8088/ADP/Pi/PROTON.43.
   1-linoleoyl-2-oleoyl-phosphatidylcholine [CCO-IN] + ATP [CCO-IN] + H2O [CCO-IN] => 1-linoleoyl-2-oleoyl-phosphatidylcholine [CCO-OUT] + ADP [CCO-IN] + phosphate [CCO-IN] + H+ [CCO-IN]

7439. 3.6.3.1-RXN-CPD-8279/ATP/WATER//CPD-8279/ADP/Pi/PROTON.43.
   1-18:0-2-18:2-phosphatidylcholine [CCO-IN] + ATP [CCO-IN] + H2O [CCO-IN] => 1-18:0-2-18:2-phosphatidylcholine [CCO-OUT] + ADP [CCO-IN] + phosphate [CCO-IN] + H+ [CCO-IN]

7440. 3.6.3.1-RXN-CPD-2181/ATP/WATER//CPD-2181/ADP/Pi/PROTON.43.
   1-oleoyl-2-oleoyl-phosphatidylcholine [CCO-IN] + ATP [CCO-IN] + H2O [CCO-IN] => 1-oleoyl-2-oleoyl-phosphatidylcholine [CCO-OUT] + ADP [CCO-IN] + phosphate [CCO-IN] + H+ [CCO-IN]

7441. 3.6.3.1-RXN-CPD-8278/ATP/WATER//CPD-8278/ADP/Pi/PROTON.43.
   1-18:0-2-18:1-phosphatidylcholine [CCO-IN] + ATP [CCO-IN] + H2O [CCO-IN] => 1-18:0-2-18:1-phosphatidylcholine [CCO-OUT] + ADP [CCO-IN] + phosphate [CCO-IN] + H+ [CCO-IN]

7442. 3.6.3.1-RXN-CPD-8277/ATP/WATER//CPD-8277/ADP/Pi/PROTON.43.
   1-16:1-2-18:3-phosphatidylcholine [CCO-IN] + ATP [CCO-IN] + H2O [CCO-IN] => 1-16:1-2-18:3-phosphatidylcholine [CCO-OUT] + ADP [CCO-IN] + phosphate [CCO-IN] + H+ [CCO-IN]

7443. 3.6.3.1-RXN-CPD-8159/ATP/WATER//CPD-8159/ADP/Pi/PROTON.43.
   1-palmitoyl-2-alpha-linolenoyl-phosphatidylcholine [CCO-IN] + ATP [CCO-IN] + H2O [CCO-IN] => 1-palmitoyl-2-alpha-linolenoyl-phosphatidylcholine [CCO-OUT] + ADP [CCO-IN] + phosphate [CCO-IN] + H+ [CCO-IN]

7444. 3.6.3.1-RXN-CPD-8158/ATP/WATER//CPD-8158/ADP/Pi/PROTON.43.
   1-palmitoyl-2-linoleoyl-phosphatidylcholine [CCO-IN] + ATP [CCO-IN] + H2O [CCO-IN] => 1-palmitoyl-2-linoleoyl-phosphatidylcholine [CCO-OUT] + ADP [CCO-IN] + phosphate [CCO-IN] + H+ [CCO-IN]

7445. 3.6.3.1-RXN-CPD-8157/ATP/WATER//CPD-8157/ADP/Pi/PROTON.43.
   1-palmitoyl-2-oleoyl-phosphatidylcholine [CCO-IN] + ATP [CCO-IN] + H2O [CCO-IN] => 1-palmitoyl-2-oleoyl-phosphatidylcholine [CCO-OUT] + ADP [CCO-IN] + phosphate [CCO-IN] + H+ [CCO-IN]

7446. 3.6.3.1-RXN-CPD-12644/ATP/WATER//CPD-12644/ADP/Pi/PROTON.45.
   1-palmitoyl-2-vernoloyl-phosphatidylcholine [CCO-IN] + ATP [CCO-IN] + H2O [CCO-IN] => 1-palmitoyl-2-vernoloyl-phosphatidylcholine [CCO-OUT] + ADP [CCO-IN] + phosphate [CCO-IN] + H+ [CCO-IN]

7447. 3.6.3.1-RXN-CPD0-1425/ATP/WATER//CPD0-1425/ADP/Pi/PROTON.45.
   dimyristoyl phosphatidate [CCO-IN] + ATP [CCO-IN] + H2O [CCO-IN] => dimyristoyl phosphatidate [CCO-OUT] + ADP [CCO-IN] + phosphate [CCO-IN] + H+ [CCO-IN]

7448. 3.6.3.1-RXN-CPD0-1424/ATP/WATER//CPD0-1424/ADP/Pi/PROTON.45.
   (trans-, trans-)-dioctadec-8-enoyl phosphatidate [CCO-IN] + ATP [CCO-IN] + H2O [CCO-IN] => (trans-, trans-)-dioctadec-8-enoyl phosphatidate [CCO-OUT] + ADP [CCO-IN] + phosphate [CCO-IN] + H+ [CCO-IN]

7449. 3.6.3.1-RXN-CPD0-1423/ATP/WATER//CPD0-1423/ADP/Pi/PROTON.45.
   1-stearoyl-2-stearoyl-sn-glycerol 3-phosphate [CCO-IN] + ATP [CCO-IN] + H2O [CCO-IN] => 1-stearoyl-2-stearoyl-sn-glycerol 3-phosphate [CCO-OUT] + ADP [CCO-IN] + phosphate [CCO-IN] + H+ [CCO-IN]

7450. 3.6.3.1-RXN-CPD-18390/ATP/WATER//CPD-18390/ADP/Pi/PROTON.45.
   1-palmitoyl-2-myristoyl phosphatidate [CCO-IN] + ATP [CCO-IN] + H2O [CCO-IN] => 1-palmitoyl-2-myristoyl phosphatidate [CCO-OUT] + ADP [CCO-IN] + phosphate [CCO-IN] + H+ [CCO-IN]

7451. 3.6.3.1-RXN-CPD-17374/ATP/WATER//CPD-17374/ADP/Pi/PROTON.45.
   tri-acyl estolide [CCO-IN] + ATP [CCO-IN] + H2O [CCO-IN] => tri-acyl estolide [CCO-OUT] + ADP [CCO-IN] + phosphate [CCO-IN] + H+ [CCO-IN]

7452. 3.6.3.1-RXN-CPD-17373/ATP/WATER//CPD-17373/ADP/Pi/PROTON.45.
   1-[18-hydroxyoeoyl]-2-[18-hydroxy-lioleoyl]-sn-glycerol 3-phosphate [CCO-IN] + ATP [CCO-IN] + H2O [CCO-IN] => 1-[18-hydroxyoeoyl]-2-[18-hydroxy-lioleoyl]-sn-glycerol 3-phosphate [CCO-OUT] + ADP [CCO-IN] + phosphate [CCO-IN] + H+ [CCO-IN]

7453. 3.6.3.1-RXN-CPD-17319/ATP/WATER//CPD-17319/ADP/Pi/PROTON.45.
   1-stearoyl-2-oleoyl-sn-glycerol 3-phosphate [CCO-IN] + ATP [CCO-IN] + H2O [CCO-IN] => 1-stearoyl-2-oleoyl-sn-glycerol 3-phosphate [CCO-OUT] + ADP [CCO-IN] + phosphate [CCO-IN] + H+ [CCO-IN]

7454. 3.6.3.1-RXN-CPD-8274/ATP/WATER//CPD-8274/ADP/Pi/PROTON.43.
   1-18:3-2-18:3-phosphatidate [CCO-IN] + ATP [CCO-IN] + H2O [CCO-IN] => 1-18:3-2-18:3-phosphatidate [CCO-OUT] + ADP [CCO-IN] + phosphate [CCO-IN] + H+ [CCO-IN]

7455. 3.6.3.1-RXN-CPD-8273/ATP/WATER//CPD-8273/ADP/Pi/PROTON.43.
   1-18:2-2-18:3-phosphatidate [CCO-IN] + ATP [CCO-IN] + H2O [CCO-IN] => 1-18:2-2-18:3-phosphatidate [CCO-OUT] + ADP [CCO-IN] + phosphate [CCO-IN] + H+ [CCO-IN]

7456. 3.6.3.1-RXN-CPD-8272/ATP/WATER//CPD-8272/ADP/Pi/PROTON.43.
   1-18:1-2-18:3-phosphatidate [CCO-IN] + ATP [CCO-IN] + H2O [CCO-IN] => 1-18:1-2-18:3-phosphatidate [CCO-OUT] + ADP [CCO-IN] + phosphate [CCO-IN] + H+ [CCO-IN]

7457. 3.6.3.1-RXN-CPD-8271/ATP/WATER//CPD-8271/ADP/Pi/PROTON.43.
   1-18:2-2-18:2-phosphatidate [CCO-IN] + ATP [CCO-IN] + H2O [CCO-IN] => 1-18:2-2-18:2-phosphatidate [CCO-OUT] + ADP [CCO-IN] + phosphate [CCO-IN] + H+ [CCO-IN]

7458. 3.6.3.1-RXN-CPD-8270/ATP/WATER//CPD-8270/ADP/Pi/PROTON.43.
   1-18:1-2-18:2-phosphatidate [CCO-IN] + ATP [CCO-IN] + H2O [CCO-IN] => 1-18:1-2-18:2-phosphatidate [CCO-OUT] + ADP [CCO-IN] + phosphate [CCO-IN] + H+ [CCO-IN]

7459. 3.6.3.1-RXN-CPD-8269/ATP/WATER//CPD-8269/ADP/Pi/PROTON.43.
   1-18:0-2-18:3-phosphatidate [CCO-IN] + ATP [CCO-IN] + H2O [CCO-IN] => 1-18:0-2-18:3-phosphatidate [CCO-OUT] + ADP [CCO-IN] + phosphate [CCO-IN] + H+ [CCO-IN]

7460. 3.6.3.1-RXN-CPD-8268/ATP/WATER//CPD-8268/ADP/Pi/PROTON.43.
   dioleoyl phosphatidate [CCO-IN] + ATP [CCO-IN] + H2O [CCO-IN] => dioleoyl phosphatidate [CCO-OUT] + ADP [CCO-IN] + phosphate [CCO-IN] + H+ [CCO-IN]

7461. 3.6.3.1-RXN-CPD-8267/ATP/WATER//CPD-8267/ADP/Pi/PROTON.43.
   1-18:0-2-18:2-phosphatidate [CCO-IN] + ATP [CCO-IN] + H2O [CCO-IN] => 1-18:0-2-18:2-phosphatidate [CCO-OUT] + ADP [CCO-IN] + phosphate [CCO-IN] + H+ [CCO-IN]

7462. 3.6.3.1-RXN-CPD-18353/ATP/WATER//CPD-18353/ADP/Pi/PROTON.45.
   1,2-dicis-vaccenoyl-phosphatidate [CCO-IN] + ATP [CCO-IN] + H2O [CCO-IN] => 1,2-dicis-vaccenoyl-phosphatidate [CCO-OUT] + ADP [CCO-IN] + phosphate [CCO-IN] + H+ [CCO-IN]

7463. 3.6.3.1-RXN-CPD-8266/ATP/WATER//CPD-8266/ADP/Pi/PROTON.43.
   1-18:3-2-16:3-phosphatidate [CCO-IN] + ATP [CCO-IN] + H2O [CCO-IN] => 1-18:3-2-16:3-phosphatidate [CCO-OUT] + ADP [CCO-IN] + phosphate [CCO-IN] + H+ [CCO-IN]

7464. 3.6.3.1-RXN-CPD-8370/ATP/WATER//CPD-8370/ADP/Pi/PROTON.43.
   1-18:3-2-16:1-phosphatidate [CCO-IN] + ATP [CCO-IN] + H2O [CCO-IN] => 1-18:3-2-16:1-phosphatidate [CCO-OUT] + ADP [CCO-IN] + phosphate [CCO-IN] + H+ [CCO-IN]

7465. 3.6.3.1-RXN-CPD-8369/ATP/WATER//CPD-8369/ADP/Pi/PROTON.43.
   1-18:2-2-16:1-phosphatidate [CCO-IN] + ATP [CCO-IN] + H2O [CCO-IN] => 1-18:2-2-16:1-phosphatidate [CCO-OUT] + ADP [CCO-IN] + phosphate [CCO-IN] + H+ [CCO-IN]

7466. 3.6.3.1-RXN-CPD-8368/ATP/WATER//CPD-8368/ADP/Pi/PROTON.43.
   1-18:3-2-16:0-phosphatidate [CCO-IN] + ATP [CCO-IN] + H2O [CCO-IN] => 1-18:3-2-16:0-phosphatidate [CCO-OUT] + ADP [CCO-IN] + phosphate [CCO-IN] + H+ [CCO-IN]

7467. 3.6.3.1-RXN-CPD-8265/ATP/WATER//CPD-8265/ADP/Pi/PROTON.43.
   1-16:0-2-18:2-phosphatidate [CCO-IN] + ATP [CCO-IN] + H2O [CCO-IN] => 1-16:0-2-18:2-phosphatidate [CCO-OUT] + ADP [CCO-IN] + phosphate [CCO-IN] + H+ [CCO-IN]

7468. 3.6.3.1-RXN-CPD-18351/ATP/WATER//CPD-18351/ADP/Pi/PROTON.45.
   1-cis-vaccenoyl-2-palmitoleoyl phosphatidate [CCO-IN] + ATP [CCO-IN] + H2O [CCO-IN] => 1-cis-vaccenoyl-2-palmitoleoyl phosphatidate [CCO-OUT] + ADP [CCO-IN] + phosphate [CCO-IN] + H+ [CCO-IN]

7469. 3.6.3.1-RXN-CPD-8264/ATP/WATER//CPD-8264/ADP/Pi/PROTON.43.
   1-18:1-2-16:0-phosphatidate [CCO-IN] + ATP [CCO-IN] + H2O [CCO-IN] => 1-18:1-2-16:0-phosphatidate [CCO-OUT] + ADP [CCO-IN] + phosphate [CCO-IN] + H+ [CCO-IN]

7470. 3.6.3.1-RXN-CPD-18352/ATP/WATER//CPD-18352/ADP/Pi/PROTON.45.
   1-palmitoyl-2-cis-vaccenoyl phosphatidate [CCO-IN] + ATP [CCO-IN] + H2O [CCO-IN] => 1-palmitoyl-2-cis-vaccenoyl phosphatidate [CCO-OUT] + ADP [CCO-IN] + phosphate [CCO-IN] + H+ [CCO-IN]

7471. 3.6.3.1-RXN-CPD0-1422/ATP/WATER//CPD0-1422/ADP/Pi/PROTON.45.
   dipalmitoyl phosphatidate [CCO-IN] + ATP [CCO-IN] + H2O [CCO-IN] => dipalmitoyl phosphatidate [CCO-OUT] + ADP [CCO-IN] + phosphate [CCO-IN] + H+ [CCO-IN]

7472. 3.6.3.1-RXN-CPD-17273/ATP/WATER//CPD-17273/ADP/Pi/PROTON.45.
   1-stearoyl-2-palmitoyl-sn-glycerol 3-phosphate [CCO-IN] + ATP [CCO-IN] + H2O [CCO-IN] => 1-stearoyl-2-palmitoyl-sn-glycerol 3-phosphate [CCO-OUT] + ADP [CCO-IN] + phosphate [CCO-IN] + H+ [CCO-IN]

7473. 3.6.3.1-RXN-CPD-18380/ATP/WATER//CPD-18380/ADP/Pi/PROTON.45.
   1-myristoyl-2-palmitoleoyl phosphatidate [CCO-IN] + ATP [CCO-IN] + H2O [CCO-IN] => 1-myristoyl-2-palmitoleoyl phosphatidate [CCO-OUT] + ADP [CCO-IN] + phosphate [CCO-IN] + H+ [CCO-IN]

7474. 3.6.3.1-RXN-CPD-18350/ATP/WATER//CPD-18350/ADP/Pi/PROTON.45.
   1-palmitoyl-2-palmitoleoyl phosphatidate [CCO-IN] + ATP [CCO-IN] + H2O [CCO-IN] => 1-palmitoyl-2-palmitoleoyl phosphatidate [CCO-OUT] + ADP [CCO-IN] + phosphate [CCO-IN] + H+ [CCO-IN]

7475. 3.6.3.1-RXN-CPD-18402/ATP/WATER//CPD-18402/ADP/Pi/PROTON.45.
   phosphatidylserine (1-myristoyl, 2-palmitoleoyl) [CCO-IN] + ATP [CCO-IN] + H2O [CCO-IN] => phosphatidylserine (1-myristoyl, 2-palmitoleoyl) [CCO-OUT] + ADP [CCO-IN] + phosphate [CCO-IN] + H+ [CCO-IN]

7476. 3.6.3.1-RXN-CPD-18401/ATP/WATER//CPD-18401/ADP/Pi/PROTON.45.
   phosphatidylserine (1,2-dimyristoyl) [CCO-IN] + ATP [CCO-IN] + H2O [CCO-IN] => phosphatidylserine (1,2-dimyristoyl) [CCO-OUT] + ADP [CCO-IN] + phosphate [CCO-IN] + H+ [CCO-IN]

7477. 3.6.3.1-RXN-CPD-18366/ATP/WATER//CPD-18366/ADP/Pi/PROTON.45.
   phosphatidylserine (1,2-dicis-vaccenoyl) [CCO-IN] + ATP [CCO-IN] + H2O [CCO-IN] => phosphatidylserine (1,2-dicis-vaccenoyl) [CCO-OUT] + ADP [CCO-IN] + phosphate [CCO-IN] + H+ [CCO-IN]

7478. 3.6.3.1-RXN-CPD-18365/ATP/WATER//CPD-18365/ADP/Pi/PROTON.45.
   phosphatidylserine (1-palmitoyl, 2-cis-vaccenoyl) [CCO-IN] + ATP [CCO-IN] + H2O [CCO-IN] => phosphatidylserine (1-palmitoyl, 2-cis-vaccenoyl) [CCO-OUT] + ADP [CCO-IN] + phosphate [CCO-IN] + H+ [CCO-IN]

7479. 3.6.3.1-RXN-CPD-18364/ATP/WATER//CPD-18364/ADP/Pi/PROTON.45.
   phosphatidylserine (1-cis-vaccenoyl, 2-palmitoleoyl) [CCO-IN] + ATP [CCO-IN] + H2O [CCO-IN] => phosphatidylserine (1-cis-vaccenoyl, 2-palmitoleoyl) [CCO-OUT] + ADP [CCO-IN] + phosphate [CCO-IN] + H+ [CCO-IN]

7480. 3.6.3.1-RXN-CPD-18363/ATP/WATER//CPD-18363/ADP/Pi/PROTON.45.
   phosphatidylserine (1-palmitoyl, 2-palmitoleoyl) [CCO-IN] + ATP [CCO-IN] + H2O [CCO-IN] => phosphatidylserine (1-palmitoyl, 2-palmitoleoyl) [CCO-OUT] + ADP [CCO-IN] + phosphate [CCO-IN] + H+ [CCO-IN]

7481. 3.6.3.1-RXN-CPD-12817/ATP/WATER//CPD-12817/ADP/Pi/PROTON.45.
   1,2-dipalmitoyl-phosphatidylserine [CCO-IN] + ATP [CCO-IN] + H2O [CCO-IN] => 1,2-dipalmitoyl-phosphatidylserine [CCO-OUT] + ADP [CCO-IN] + phosphate [CCO-IN] + H+ [CCO-IN]

7482. 3.6.3.1-RXN-CPD-12816/ATP/WATER//CPD-12816/ADP/Pi/PROTON.45.
   phosphatidylserine (dioctadecanoyl, n-C18:0) [CCO-IN] + ATP [CCO-IN] + H2O [CCO-IN] => phosphatidylserine (dioctadecanoyl, n-C18:0) [CCO-OUT] + ADP [CCO-IN] + phosphate [CCO-IN] + H+ [CCO-IN]

7483. 3.6.3.1-RXN-CPD-8413/ATP/WATER//CPD-8413/ADP/Pi/PROTON.43.
   1-26:0-2-18:3-phosphatidylserine [CCO-IN] + ATP [CCO-IN] + H2O [CCO-IN] => 1-26:0-2-18:3-phosphatidylserine [CCO-OUT] + ADP [CCO-IN] + phosphate [CCO-IN] + H+ [CCO-IN]

7484. 3.6.3.1-RXN-CPD-8412/ATP/WATER//CPD-8412/ADP/Pi/PROTON.43.
   1-26:0-2-18:2-phosphatidylserine [CCO-IN] + ATP [CCO-IN] + H2O [CCO-IN] => 1-26:0-2-18:2-phosphatidylserine [CCO-OUT] + ADP [CCO-IN] + phosphate [CCO-IN] + H+ [CCO-IN]

7485. 3.6.3.1-RXN-CPD-8704/ATP/WATER//CPD-8704/ADP/Pi/PROTON.43.
   1-24:1-2-18:3-phosphatidylserine [CCO-IN] + ATP [CCO-IN] + H2O [CCO-IN] => 1-24:1-2-18:3-phosphatidylserine [CCO-OUT] + ADP [CCO-IN] + phosphate [CCO-IN] + H+ [CCO-IN]

7486. 3.6.3.1-RXN-CPD-8411/ATP/WATER//CPD-8411/ADP/Pi/PROTON.43.
   1-24:1-2-18:2-phosphatidylserine [CCO-IN] + ATP [CCO-IN] + H2O [CCO-IN] => 1-24:1-2-18:2-phosphatidylserine [CCO-OUT] + ADP [CCO-IN] + phosphate [CCO-IN] + H+ [CCO-IN]

7487. 3.6.3.1-RXN-CPD-8410/ATP/WATER//CPD-8410/ADP/Pi/PROTON.43.
   1-24:0-2-18:3-phosphatidylserine [CCO-IN] + ATP [CCO-IN] + H2O [CCO-IN] => 1-24:0-2-18:3-phosphatidylserine [CCO-OUT] + ADP [CCO-IN] + phosphate [CCO-IN] + H+ [CCO-IN]

7488. 3.6.3.1-RXN-CPD-8409/ATP/WATER//CPD-8409/ADP/Pi/PROTON.43.
   1-24:0-2-18:2-phosphatidylserine [CCO-IN] + ATP [CCO-IN] + H2O [CCO-IN] => 1-24:0-2-18:2-phosphatidylserine [CCO-OUT] + ADP [CCO-IN] + phosphate [CCO-IN] + H+ [CCO-IN]

7489. 3.6.3.1-RXN-CPD-8408/ATP/WATER//CPD-8408/ADP/Pi/PROTON.43.
   1-24:0-2-18:1-phosphatidylserine [CCO-IN] + ATP [CCO-IN] + H2O [CCO-IN] => 1-24:0-2-18:1-phosphatidylserine [CCO-OUT] + ADP [CCO-IN] + phosphate [CCO-IN] + H+ [CCO-IN]

7490. 3.6.3.1-RXN-CPD-8407/ATP/WATER//CPD-8407/ADP/Pi/PROTON.43.
   1-22:1-2-18:3-phosphatidylserine [CCO-IN] + ATP [CCO-IN] + H2O [CCO-IN] => 1-22:1-2-18:3-phosphatidylserine [CCO-OUT] + ADP [CCO-IN] + phosphate [CCO-IN] + H+ [CCO-IN]

7491. 3.6.3.1-RXN-CPD-8406/ATP/WATER//CPD-8406/ADP/Pi/PROTON.43.
   1-22:0-2-18:3-phosphatidylserine [CCO-IN] + ATP [CCO-IN] + H2O [CCO-IN] => 1-22:0-2-18:3-phosphatidylserine [CCO-OUT] + ADP [CCO-IN] + phosphate [CCO-IN] + H+ [CCO-IN]

7492. 3.6.3.1-RXN-CPD-8405/ATP/WATER//CPD-8405/ADP/Pi/PROTON.43.
   1-22:0-2-18:2-phosphatidylserine [CCO-IN] + ATP [CCO-IN] + H2O [CCO-IN] => 1-22:0-2-18:2-phosphatidylserine [CCO-OUT] + ADP [CCO-IN] + phosphate [CCO-IN] + H+ [CCO-IN]

7493. 3.6.3.1-RXN-CPD-8404/ATP/WATER//CPD-8404/ADP/Pi/PROTON.43.
   1-22:0-2-18:1-phosphatidylserine [CCO-IN] + ATP [CCO-IN] + H2O [CCO-IN] => 1-22:0-2-18:1-phosphatidylserine [CCO-OUT] + ADP [CCO-IN] + phosphate [CCO-IN] + H+ [CCO-IN]

7494. 3.6.3.1-RXN-CPD-8403/ATP/WATER//CPD-8403/ADP/Pi/PROTON.43.
   1-20:3-2-18:3-phosphatidylserine [CCO-IN] + ATP [CCO-IN] + H2O [CCO-IN] => 1-20:3-2-18:3-phosphatidylserine [CCO-OUT] + ADP [CCO-IN] + phosphate [CCO-IN] + H+ [CCO-IN]

7495. 3.6.3.1-RXN-CPD-8402/ATP/WATER//CPD-8402/ADP/Pi/PROTON.43.
   1-20:2-2-18:3-phosphatidylserine [CCO-IN] + ATP [CCO-IN] + H2O [CCO-IN] => 1-20:2-2-18:3-phosphatidylserine [CCO-OUT] + ADP [CCO-IN] + phosphate [CCO-IN] + H+ [CCO-IN]

7496. 3.6.3.1-RXN-CPD-8401/ATP/WATER//CPD-8401/ADP/Pi/PROTON.43.
   1-20:2-2-18:2-phosphatidylserine [CCO-IN] + ATP [CCO-IN] + H2O [CCO-IN] => 1-20:2-2-18:2-phosphatidylserine [CCO-OUT] + ADP [CCO-IN] + phosphate [CCO-IN] + H+ [CCO-IN]

7497. 3.6.3.1-RXN-CPD-8400/ATP/WATER//CPD-8400/ADP/Pi/PROTON.43.
   1-20:1-2-18:3-phosphatidylserine [CCO-IN] + ATP [CCO-IN] + H2O [CCO-IN] => 1-20:1-2-18:3-phosphatidylserine [CCO-OUT] + ADP [CCO-IN] + phosphate [CCO-IN] + H+ [CCO-IN]

7498. 3.6.3.1-RXN-CPD-8399/ATP/WATER//CPD-8399/ADP/Pi/PROTON.43.
   1-20:1-2-18:2-phosphatidylserine [CCO-IN] + ATP [CCO-IN] + H2O [CCO-IN] => 1-20:1-2-18:2-phosphatidylserine [CCO-OUT] + ADP [CCO-IN] + phosphate [CCO-IN] + H+ [CCO-IN]

7499. 3.6.3.1-RXN-CPD-8398/ATP/WATER//CPD-8398/ADP/Pi/PROTON.43.
   1-20:0-2-18:3-phosphatidylserine [CCO-IN] + ATP [CCO-IN] + H2O [CCO-IN] => 1-20:0-2-18:3-phosphatidylserine [CCO-OUT] + ADP [CCO-IN] + phosphate [CCO-IN] + H+ [CCO-IN]

7500. 3.6.3.1-RXN-CPD-8397/ATP/WATER//CPD-8397/ADP/Pi/PROTON.43.
   1-20:0-2-18:2-phosphatidylserine [CCO-IN] + ATP [CCO-IN] + H2O [CCO-IN] => 1-20:0-2-18:2-phosphatidylserine [CCO-OUT] + ADP [CCO-IN] + phosphate [CCO-IN] + H+ [CCO-IN]